One subsystem of Pantoea.dispersa_11_model (LanCong07/maize), a genome-scale metabolic model of Pantoea dispersa: 7 reactions and 3 genes.
The model file names no subsystems; reactions are grouped by the subsystem or pathway that their identifiers have in BiGG, VMH, KEGG or MetaCyc, so a group may be only a fragment of its pathway.

1. Ferroxidase, EC 1.16.3.1
   4 Fe2+ + 4 H+ + O2 => 4 Iron (Fe3+) + 2 H2O  (periplasm)
   Genes: bin2_fa_16

2. Iron (III) transport via ABC system (periplasm to cytoplasm), EC 3.6.3.30
   ATP [cytosol] + Iron (Fe3+) [periplasm] + H2O [cytosol] => ADP [cytosol] + Iron (Fe3+) [cytosol] + H+ [cytosol] + Phosphate [cytosol]

3. Potassium transport in via proton symport (periplasm)
   H+ [periplasm] + Potassium [periplasm] => H+ [cytosol] + Potassium [cytosol]
   Genes: bin2_fa_4

4. Magnesium (Mg+2) transport in/out via proton antiport (periplasm)
   2 H+ [periplasm] + Magnesium [cytosol] => 2 H+ [cytosol] + Magnesium [periplasm]

5. Magnesium (Mg+2) ABC transporter (ubtake, periplasm), EC 3.6.3.2
   ATP [cytosol] + H2O [cytosol] + Magnesium [periplasm] => ADP [cytosol] + H+ [cytosol] + Magnesium [cytosol] + Phosphate [cytosol]
   Genes: bin2_fa_1

6. Nickle (Ni+2) ABC transporter (periplasm), EC 3.6.3.24
   ATP [cytosol] + H2O [cytosol] + Nickel [cytosol] => ADP [cytosol] + H+ [cytosol] + Nickel [periplasm] + Phosphate [cytosol]

7. Nickel transport via ABC system (uptake, periplasm), EC 3.6.3.24
   ATP [cytosol] + H2O [cytosol] + Nickel [periplasm] => ADP [cytosol] + H+ [cytosol] + Nickel [cytosol] + Phosphate [cytosol]
   Genes: bin2_fa_1

Genes: bin2_fa_16, bin2_fa_4, bin2_fa_1

Subsystem: Inorganic Ion Transport and Metabolism